A KEGG organism pathway
Organism: Clostridium botulinum Ba4 (Prokaryotes > Bacteria > Clostridia > Clostridium)
Genes are placed on KEGG's reference pathway by orthology. The organism may not use every step.

Reactions:
Indole-3-acetaldehyde => Indole-3-acetate. Indole-3-acetaldehyde + NAD+ + H2O <=> Indole-3-acetate + NADH + H+ (R02678, EC 1.2.1.3). Catalysed by aldehyde dehydrogenase (NAD+): CLJ_B1148.
Indolepyruvate => (R)-(Indol-3-yl)lactate. (R)-(Indol-3-yl)lactate + NAD+ <=> Indolepyruvate + NADH + H+ (R12256, EC 1.1.1.110). Catalysed by aromatic 2-oxoacid reductase: CLJ_B3564.
3-Hydroxykynurenamine => 4,8-Dihydroxyquinoline. 3-Hydroxykynurenamine + Oxygen <=> 4,8-Dihydroxyquinoline + Ammonia + Hydrogen peroxide (R04907, EC 1.4.3.4). Catalysed by monoamine oxidase: CLJ_B1237.
2-Oxoadipate => Glutaryl-CoA. 2-Oxoadipate + CoA + NAD+ <=> Glutaryl-CoA + CO2 + NADH + H+ (R01933, EC 1.2.1.-). Catalysed by dihydrolipoyl dehydrogenase: acoL (CLJ_B1743), CLJ_B0772.
Acetoacetyl-CoA => Acetyl-CoA. 2 Acetyl-CoA <=> CoA + Acetoacetyl-CoA (R00238, EC 2.3.1.9). Catalysed by acetyl-CoA C-acetyltransferase: CLJ_B3472.
5-Hydroxykynurenamine => 4,6-Dihydroxyquinoline. 5-Hydroxykynurenamine + H2O + Oxygen <=> 4,6-Dihydroxyquinoline + Ammonia + Hydrogen peroxide + H2O (R04908, EC 1.4.3.4). Catalysed by monoamine oxidase: CLJ_B1237.
Serotonin => 5-Hydroxyindoleacetaldehyde. Serotonin + H2O + Oxygen <=> 5-Hydroxyindoleacetaldehyde + Ammonia + Hydrogen peroxide (R02908, EC 1.4.3.4). Catalysed by monoamine oxidase: CLJ_B1237.
5-Hydroxyindoleacetaldehyde => 5-Hydroxyindoleacetate. 5-Hydroxyindoleacetaldehyde + NAD+ + H2O <=> 5-Hydroxyindoleacetate + H+ + NADH (R04903, EC 1.2.1.3). Catalysed by aldehyde dehydrogenase (NAD+): CLJ_B1148.
Tryptamine => Indole-3-acetaldehyde. Tryptamine + H2O + Oxygen <=> Indole-3-acetaldehyde + Ammonia + Hydrogen peroxide (R02173, EC 1.4.3.4). Catalysed by monoamine oxidase: CLJ_B1237.

Name of this pathway: Tryptophan metabolism - Clostridium botulinum Ba4
KEGG pathway cbi00380
Class: Metabolism > Amino acid metabolism
